KBase model GCF_000317615.1: Fructose and mannose metabolism
Organism: Dactylococcopsis salina PCC 8305
5 reactions and 6 genes.
The model file names no subsystems; reactions are grouped by the subsystem or pathway that their identifiers have in BiGG, VMH, KEGG or MetaCyc, so a group may be only a fragment of its pathway.

- D-fructose-1-phosphate ⇌ Glycerone-phosphate + D-Glyceraldehyde in the cytosol. D-Fructose 1-phosphate D-glyceraldehyde-3-phosphate-lyase (EC 4.1.2.13), encoded by DACSA_RS14030.
- D-mannose-6-phosphate ⇌ D-Mannose1-phosphate in the cytosol. D-Mannose 6-phosphate 1,6-phosphomutase (EC 5.4.2.8), encoded by DACSA_RS14065.
- GTP + D-Mannose1-phosphate ⇌ PPi + GDP-mannose in the cytosol. GTP:alpha-D-mannose-1-phosphate guanylyltransferase (EC 2.7.7.13), encoded by DACSA_RS09850 and DACSA_RS14065.
- GDP-mannose → H2O + GDP-4-dehydro-D-rhamnose in the cytosol. GDP-mannose 4,6-hydro-lyase (GDP-4-dehydro-6-deoxy-D-mannose-forming) (EC 4.2.1.47), encoded by DACSA_RS05670 and DACSA_RS09215.
- GDP + D-Mannose1-phosphate ⇌ Phosphate + GDP-mannose in the cytosol. GDP:D-mannose-1-phosphate guanylyltransferase (EC 2.7.7.22), encoded by DACSA_RS05685.